di-trans,poly-cis-undecaprenyl phosphate biosynthesis in an organism or community that the file does not name
Subsystem of Andres (Talon-Jost/SynCom), a genome-scale metabolic model of an organism or community that the file does not name. It holds 9 reactions and 2 genes.

1. (2E,6E)-farnesyl-diphosphate:isopentenyl-diphosphate cistransferase (adding 8 isopentenyl units), EC 2.5.1.31
   7 Isopentenyldiphosphate + trans,trans,cis-Geranylgeranyl diphosphate => 7 PPi + 7 H+ + Bactoprenyl diphosphate  (cytosol)
   Genes: gnl_DSMZ_unitig_0_quiver_consensus_1329407_1330129

2. Undecaprenyl-diphosphate phosphohydrolase, EC 3.6.1.27
   H2O + Bactoprenyl diphosphate => Phosphate + 2 H+ + Undecaprenylphosphate  (cytosol)
   Genes: gnl_DSMZ_unitig_0_quiver_consensus_3674700_3673888

3. trans,trans,cis-geranylgeranyl-diphosphate:isopentenyl-diphosphate, EC 2.5.1.31
   H+ + Isopentenyldiphosphate + trans,trans,cis-Geranylgeranyl diphosphate => PPi + ditrans,dicis-Pentaprenyl diphosphate  (cytosol)
   Genes: gnl_DSMZ_unitig_0_quiver_consensus_1329407_1330129

4. ditrans,dicis-pentaprenyl-diphosphate:isopentenyl-diphosphate, EC 2.5.1.31
   Isopentenyldiphosphate + ditrans,dicis-Pentaprenyl diphosphate => PPi + H+ + ditrans,tricis-Hexaprenyl diphosphate  (cytosol)
   Genes: gnl_DSMZ_unitig_0_quiver_consensus_1329407_1330129

5. ditrans,tricis-hexaprenyl-diphosphate:isopentenyl-diphosphate, EC 2.5.1.31
   Isopentenyldiphosphate + ditrans,tricis-Hexaprenyl diphosphate => PPi + H+ + ditrans,tetracis-Heptaprenyl diphosphate  (cytosol)
   Genes: gnl_DSMZ_unitig_0_quiver_consensus_1329407_1330129

6. ditrans,tetracis-heptaprenyl-diphosphate:isopentenyl-diphosphate, EC 2.5.1.31
   Isopentenyldiphosphate + ditrans,tetracis-Heptaprenyl diphosphate => PPi + H+ + ditrans,pentacis-Octaprenyl diphosphate  (cytosol)
   Genes: gnl_DSMZ_unitig_0_quiver_consensus_1329407_1330129

7. ditrans,pentacis-octaprenyl-diphosphate:isopentenyl-diphosphate, EC 2.5.1.31
   Isopentenyldiphosphate + ditrans,pentacis-Octaprenyl diphosphate => PPi + H+ + ditrans,hexacis-Nonaprenyl diphosphate  (cytosol)
   Genes: gnl_DSMZ_unitig_0_quiver_consensus_1329407_1330129

8. ditrans,hexacis-nonaprenyl-diphosphate:isopentenyl-diphosphate, EC 2.5.1.31
   Isopentenyldiphosphate + ditrans,hexacis-Nonaprenyl diphosphate => PPi + 3 H+ + all trans Decaprenyl diphosphate  (cytosol)
   Genes: gnl_DSMZ_unitig_0_quiver_consensus_1329407_1330129

9. Di-trans-poly-cis-decaprenylcistransferase, EC 2.5.1.31
   Isopentenyldiphosphate + all trans Decaprenyl diphosphate => PPi + H+ + Bactoprenyl diphosphate  (cytosol)
   Genes: gnl_DSMZ_unitig_0_quiver_consensus_1329407_1330129